Halomonas_elongata_Model (EnuhBlaise/Halomonas-elongata-Genome-Scale-Model): Phosphate and sulfur
Organism: Halomonas elongata
3 reactions and 1 gene.
The model file names no subsystems; reactions are grouped by the subsystem or pathway that their identifiers have in BiGG, VMH, KEGG or MetaCyc, so a group may be only a fragment of its pathway.

reaction | equation | compartment | EC | gene rule | PMID
FDMO3_1: FMN dependent monooxygenase  hexanesulfonate | O2 + Flavin mononucleotide reduced + Hexanesulfonate -> FMN + H+ + H2O + Sulfite + Hexanal | cytosol | - | - | -
SULR_1: Sulfite reductase  NADPH2 | 4 H+ + 3 NADPH + Sulfite -> 3 H2O + Hydrogen sulfide + 3 NADP+ | cytosol | 1.8.1.2 | fig_6666666_879901_peg_299 | -
FDMO4_1: FMN dependent monooxygenase  taurine | O2 + Taurine + Flavin mononucleotide reduced -> FMN + H+ + H2O + Sulfite + Aminoacetaldehyde | cytosol | - | - | -